Path2Models BMID000000141687: Butirosin and neomycin biosynthesis
Organism: Rubrobacter xylanophilus (strain DSM 9941 / NBRC 16129)
3 reactions and 4 genes.
The model assigns no subsystems; reactions are grouped by the KEGG pathway of their KEGG reaction, so a group may be only a fragment of its pathway. Arrows are two-way because the pipeline did not curate directions.

1. ATP:D-glucose 6-phosphotransferase (MNXR2720_i), EC 2.7.1.1, 2.7.1.2
   H(+) + beta-D-glucose 6-phosphate(2-) + ADP <-> ATP + D-glucopyranose  (intracellular)
   Genes: Rxyl_0889

2. FMNH2:NADP+ oxidoreductase (MNXR55424_i), EC 1.5.1.-, 1.5.1.29, 1.5.1.38, 1.5.1.39
   2 H(+) + flavin mononucleotide + NADPH <-> FMNH2 + NADP(+)  (intracellular)
   Genes: Rxyl_1783 or MetaCyc_GH8O_1817_MONOMER

3. FMNH2:NAD+ oxidoreductase (MNXR55427_i), EC 1.5.1.-, 1.5.1.29, 1.5.1.39, 1.5.1.41, 1.5.1.42
   2 H(+) + NADH(2-) + flavin mononucleotide <-> FMNH2 + NAD(+)  (intracellular)
   Genes: Rxyl_1783 or MetaCyc_GH8O_2300_MONOMER

Genes: Rxyl_0889, Rxyl_1783, MetaCyc_GH8O_1817_MONOMER, MetaCyc_GH8O_2300_MONOMER